Cofactor and Prosthetic Group Biosynthesis in Escherichia coli str. K-12 substr. MG1655 (part 1 of 2)
Subsystem of OAcetModel (HelgeMonsson/MasterThesis), a genome-scale metabolic model of Escherichia coli str. K-12 substr. MG1655. It holds 221 reactions and 186 genes.
The model file names no subsystems; reactions are grouped by the subsystem or pathway that their identifiers have in BiGG, VMH, KEGG or MetaCyc, so a group may be only a fragment of its pathway.

1. P-aminobenzoyl-glutamate hydrolase (4ABZGLUH)
   4-aminobenzoyl-glutamate + H2O <-> 4-Aminobenzoate + L-Glutamate  (cytosol)
   Genes: abgB and abgA

2. Dihydropteroate synthase (DHPS2), EC 2.5.1.15
   4-Aminobenzoate + 6-hydroxymethyl-dihydropterin pyrophosphate -> Dihydropteroate + Diphosphate  (cytosol)
   Genes: folP

3. Dihydrofolate synthase (DHFS), EC 6.3.2.12, 6.3.2.17
   ATP + Dihydropteroate + L-Glutamate -> ADP + 7,8-Dihydrofolate + H+ + Phosphate  (cytosol)
   Genes: folC

4. Dihydrofolate reductase (DHFR), EC 1.5.1.3
   7,8-Dihydrofolate + H+ + NADPH <-> NADP+ + 5,6,7,8-Tetrahydrofolate  (cytosol)
   Genes: folM or folA

5. Gamma-glutamylcysteine synthetase (GLUCYS), EC 6.3.2.2
   ATP + L-Cysteine + L-Glutamate -> ADP + Gamma-L-Glutamyl-L-cysteine + H+ + Phosphate  (cytosol)
   Genes: gshA

6. Glutathione synthetase (GTHS), EC 6.3.2.3
   ATP + Gamma-L-Glutamyl-L-cysteine + Glycine -> ADP + Reduced glutathione + H+ + Phosphate  (cytosol)
   Genes: gshB

7. Formaldehyde glutathione ligase (spontaneous) (FALGTHLs), EC 4.4.1.22
   Formaldehyde + Reduced glutathione <-> Hydroxymethylglutathione  (cytosol)
   Genes: none (spontaneous)

8. Formaldehyde dehydrogenase (FALDH2), EC 1.1.1, 1.1.1.284
   Hydroxymethylglutathione + NAD+ <-> S-Formylglutathione + H+ + NADH  (cytosol)
   Genes: frmA

9. S-Formylglutathione hydralase (SFGTHi), EC 3.1.2.12
   S-Formylglutathione + H2O -> Formate + Reduced glutathione + H+  (cytosol)
   Genes: yeiG or frmB

10. Glutathione oxidoreductase (GTHOr), EC 1.8.1.7
   Oxidized glutathione + H+ + NADPH <-> 2 Reduced glutathione + NADP+  (cytosol)
   Genes: gor

11. Glutamyl-tRNA synthetase (GLUTRS), EC 6.1.1, 6.1.1.17, 6.1.1.24
   ATP + L-Glutamate + TRNA (Glu) -> AMP + L-Glutamyl-tRNA(Glu) + Diphosphate  (cytosol)
   Genes: gltX

12. Glutamyl-tRNA reductase (GLUTRR), EC 1.2.1.70
   L-Glutamyl-tRNA(Glu) + H+ + NADPH -> L-Glutamate 1-semialdehyde + NADP+ + TRNA (Glu)  (cytosol)
   Genes: hemA

13. Glutamate-1-semialdehyde aminotransferase (G1SAT), EC 5.4.3.8
   L-Glutamate 1-semialdehyde <-> 5-Amino-4-oxopentanoate  (cytosol)
   Genes: hemL

14. Porphobilinogen synthase (PPBNGS), EC 4.2.1.24
   2 5-Amino-4-oxopentanoate -> 2 H2O + H+ + Porphobilinogen  (cytosol)
   Genes: hemB

15. Hydroxymethylbilane synthase (HMBS), EC 2.5.1.61, 4.3.1.8
   H2O + 4 Porphobilinogen -> Hydroxymethylbilane + 4 Ammonium  (cytosol)
   Genes: hemC

16. Uroporphyrinogen-III synthase (UPP3S), EC 4.2.1.75
   Hydroxymethylbilane -> H2O + Uroporphyrinogen III  (cytosol)
   Genes: hemD

17. Uroporphyrinogen methyltransferase (UPP3MT), EC 2.1.1.107
   2 S-Adenosyl-L-methionine + Uroporphyrinogen III -> 2 S-Adenosyl-L-homocysteine + Dihydrosirohydrochlorin + H+  (cytosol)
   Genes: cysG

18. Sirohydrochlorin dehydrogenase (NAD) (SHCHD2), EC 1.3.1.76
   Dihydrosirohydrochlorin + NAD+ -> H+ + NADH + Sirohydrochlorin  (cytosol)
   Genes: cysG

19. Sirohydrochlorin ferrochelatase (SHCHF), EC 4.99.1.4
   Fe2+ + Sirohydrochlorin -> 3 H+ + Siroheme  (cytosol)
   Genes: cysG

20. Uroporphyrinogen decarboxylase (uroporphyrinogen III) (UPPDC1), EC 4.1.1.37
   4 H+ + Uroporphyrinogen III -> 4 CO2 + Coproporphyrinogen III  (cytosol)
   Genes: hemE

21. Coproporphyrinogen oxidase (O2 required) (CPPPGO), EC 1.3.3.3
   Coproporphyrinogen III + 2 H+ + O2 -> 2 CO2 + 2 H2O + Protoporphyrinogen IX  (cytosol)
   Genes: hemF

22. Protoporphyrinogen oxidase (aerobic) (PPPGO), EC 1.3.3.4
   1.5 O2 + Protoporphyrinogen IX -> 3 H2O + Protoporphyrin  (cytosol)
   Genes: hemG

23. Ferrochelatase (FCLT), EC 4.99.1.1
   Fe2+ + Protoporphyrin -> 2 H+ + Protoheme  (cytosol)
   Genes: hemH or yfeX or efeB

24. Heme O synthase (HEMEOS), EC 2.5.1.-
   Farnesyl diphosphate + H2O + Protoheme -> Heme O + Diphosphate  (cytosol)
   Genes: cyoE

25. Protoporphyrinogen oxidase (anaerobic) (PPPGO3), EC 1.3.3.4
   3 Fumarate + Protoporphyrinogen IX -> Protoporphyrin + 3 Succinate  (cytosol)
   Genes: hemG

26. Oxygen Independent coproporphyrinogen-III oxidase (CPPPGO2), EC 1.3.98.3, 1.3.99.22
   2 S-Adenosyl-L-methionine + Coproporphyrinogen III -> 2 CO2 + 2 5'-Deoxyadenosine + 2 L-Methionine + Protoporphyrinogen IX  (cytosol)
   Genes: hemN

27. 5'-deoxyadenosine nuclosidase (5DOAN)
   5'-Deoxyadenosine + H2O -> 5'-deoxyribose + Adenine  (cytosol)
   Genes: mtn

28. O-Phospho-4-hydroxy-L-threonine:2-oxoglutarate aminotransferase (OHPBAT), EC 2.6.1.52
   L-Glutamate + 2-Oxo-3-hydroxy-4-phosphobutanoate <-> 2-Oxoglutarate + O-Phospho-4-hydroxy-L-threonine  (cytosol)
   Genes: serC

29. 2-succinyl-5-enolpyruvyl-6-hydroxy-3-cyclohexene-1-carboxylate synthase (SEPHCHCS), EC 2.2.1.9
   2-Oxoglutarate + H+ + Isochorismate -> 2-succinyl-5-enolpyruvyl-6-hydroxy-3-cyclohexene-1-carboxylate + CO2  (cytosol)
   Genes: menD

30. 2-succinyl-6-hydroxy-2,4-cyclohexadiene 1-carboxylate synthase (SHCHCS3), EC 4.2.99.20
   2-succinyl-5-enolpyruvyl-6-hydroxy-3-cyclohexene-1-carboxylate -> 2-Succinyl-6-hydroxy-2,4-cyclohexadiene-1-carboxylate + Pyruvate  (cytosol)
   Genes: menH

31. O-succinylbenzoate-CoA synthase (SUCBZS), EC 4.2.1.113
   2-Succinyl-6-hydroxy-2,4-cyclohexadiene-1-carboxylate -> H2O + O-Succinylbenzoate  (cytosol)
   Genes: menC

32. O-succinylbenzoate-CoA ligase (SUCBZL), EC 6.2.1.26
   ATP + CoA + O-Succinylbenzoate -> AMP + Diphosphate + O-Succinylbenzoyl-CoA  (cytosol)
   Genes: menE

33. 1,4-dihydroxy-2-napthoyl-CoA synthase (DHNCOAS)
   H+ + O-Succinylbenzoyl-CoA -> 1,4-dihydroxy-2-napthoyl-CoA + H2O  (cytosol)
   Genes: menB

34. 1,4-dihydroxy-2-napthoyl-CoA thioesterase (DHNCOAT)
   1,4-dihydroxy-2-napthoyl-CoA + H2O -> CoA + 1,4-Dihydroxy-2-naphthoate + H+  (cytosol)
   Genes: menI

35. 1,4-dihydroxy-2-naphthoate octaprenyltransferase (DHNAOT4), EC 2.5.1.74
   1,4-Dihydroxy-2-naphthoate + H+ + All-trans-Octaprenyl diphosphate -> 2-Demethylmenaquinol 8 + CO2 + Diphosphate  (cytosol)
   Genes: menA

36. S-adenosylmethione:2-demthylmenaquinole methyltransferase (menaquinone 8) (AMMQLT8), EC 2.1.1.163
   2-Demethylmenaquinol 8 + S-Adenosyl-L-methionine -> S-Adenosyl-L-homocysteine + H+ + Menaquinol 8  (cytosol)
   Genes: ubiE

37. 1-deoxy-D-xylulose 5-phosphate synthase (DXPS), EC 2.2.1.7
   Glyceraldehyde 3-phosphate + H+ + Pyruvate -> CO2 + 1-deoxy-D-xylulose 5-phosphate  (cytosol)
   Genes: dxs

38. 1-deoxy-D-xylulose reductoisomerase (DXPRIi), EC 1.1.1.267
   1-deoxy-D-xylulose 5-phosphate + H+ + NADPH -> 2-C-methyl-D-erythritol 4-phosphate + NADP+  (cytosol)
   Genes: dxr

39. 2-C-methyl-D-erythritol 4-phosphate cytidylyltransferase (MEPCT), EC 2.7.7.60
   2-C-methyl-D-erythritol 4-phosphate + CTP + H+ -> 4-(cytidine 5'-diphospho)-2-C-methyl-D-erythritol + Diphosphate  (cytosol)
   Genes: ispD

40. 4-(cytidine 5'-diphospho)-2-C-methyl-D-erythritol kinase (CDPMEK), EC 2.7.1.148
   4-(cytidine 5'-diphospho)-2-C-methyl-D-erythritol + ATP -> 2-phospho-4-(cytidine 5'-diphospho)-2-C-methyl-D-erythritol + ADP + H+  (cytosol)
   Genes: ispE

41. 2-C-methyl-D-erythritol 2,4-cyclodiphosphate synthase (MECDPS), EC 4.6.1.12
   2-phospho-4-(cytidine 5'-diphospho)-2-C-methyl-D-erythritol -> 2-C-methyl-D-erythritol 2,4-cyclodiphosphate + CMP  (cytosol)
   Genes: ispF

42. 2C-methyl-D-erythritol 2,4 cyclodiphosphate dehydratase (MECDPDH5)
   2-C-methyl-D-erythritol 2,4-cyclodiphosphate + 2 Flavodoxin reduced + H+ -> 2 Flavodoxin semi oxidized + 1-hydroxy-2-methyl-2-(E)-butenyl 4-diphosphate + H2O  (cytosol)
   Genes: (ispG and fldB) or (ispG and fldA)

43. 1-hydroxy-2-methyl-2-(E)-butenyl 4-diphosphate reductase (dmpp) (DMPPS), EC 1.17.1.2
   1-hydroxy-2-methyl-2-(E)-butenyl 4-diphosphate + H+ + NADH -> Dimethylallyl diphosphate + H2O + NAD+  (cytosol)
   Genes: ispH

44. Dimethylallyltranstransferase (DMATT), EC 2.5.1.1
   Dimethylallyl diphosphate + Isopentenyl diphosphate -> Geranyl diphosphate + Diphosphate  (cytosol)
   Genes: ispA

45. Geranyltranstransferase (GRTT), EC 2.5.1.10
   Geranyl diphosphate + Isopentenyl diphosphate -> Farnesyl diphosphate + Diphosphate  (cytosol)
   Genes: ispA

46. Octaprenyl pyrophosphate synthase (OCTDPS), EC 2.5.1.90
   Farnesyl diphosphate + 5 Isopentenyl diphosphate -> All-trans-Octaprenyl diphosphate + 5 Diphosphate  (cytosol)
   Genes: ispB

47. Hydroxybenzoate octaprenyltransferase (HBZOPT), EC 2.5.1.39
   4-Hydroxybenzoate + All-trans-Octaprenyl diphosphate -> 3-Octaprenyl-4-hydroxybenzoate + Diphosphate  (cytosol)
   Genes: ubiA

48. Octaprenyl-hydroxybenzoate decarboxylase (OPHBDC), EC 4.1.1.98
   3-Octaprenyl-4-hydroxybenzoate + H+ -> 2-Octaprenylphenol + CO2  (cytosol)
   Genes: ubiD

49. 2-Octaprenylphenol hydroxylase (anaerobic) (OPHHX3)
   2-Octaprenylphenol + 2 ATP + 3 H2O + NAD+ -> 2-Octaprenyl-6-hydroxyphenol + 2 ADP + 3 H+ + NADH + 2 Phosphate  (cytosol)

50. 2-octaprenyl-6-hydroxyphenol methylase (OHPHM), EC 2.1.1.222
   2-Octaprenyl-6-hydroxyphenol + S-Adenosyl-L-methionine -> 2-Octaprenyl-6-methoxyphenol + S-Adenosyl-L-homocysteine + H+  (cytosol)
   Genes: ubiG

51. 2-octaprenyl-6-methoxyphenol hydroxylase (NADPH) (OMPHHXy)
   2-Octaprenyl-6-methoxyphenol + H+ + NADPH + O2 -> 2-Octaprenyl-6-methoxy-1,4-benzoquinol + H2O + NADP+  (cytosol)
   Genes: ubiH

52. 2-Octaprenyl-6-methoxy-benzoquinol methylase (OMBZLM), EC 2.1.1.201
   2-Octaprenyl-6-methoxy-1,4-benzoquinol + S-Adenosyl-L-methionine -> 2-Octaprenyl-3-methyl-6-methoxy- 1,4-benzoquinol + S-Adenosyl-L-homocysteine + H+  (cytosol)
   Genes: ubiE

53. 2-Octaprenyl-3-methyl-6-methoxy-1,4-benzoquinol hydroxylase (anaerobic) (OMMBLHX3)
   2-Octaprenyl-3-methyl-6-methoxy- 1,4-benzoquinol + 2 ATP + 3 H2O + NAD+ -> 2-Octaprenyl-3-methyl-5-hydroxy-6-methoxy-1,4-benzoquinol + 2 ADP + 3 H+ + NADH + 2 Phosphate  (cytosol)

54. 3-Dimethylubiquinonol 3-methyltransferase (DMQMT), EC 2.1.1.64
   2-Octaprenyl-3-methyl-5-hydroxy-6-methoxy-1,4-benzoquinol + S-Adenosyl-L-methionine -> S-Adenosyl-L-homocysteine + H+ + Ubiquinol-8  (cytosol)
   Genes: ubiG

55. 2-Octaprenyl-3-methyl-6-methoxy-1,4-benzoquinol hydroxylase (NADPHl) (OMMBLHXy)
   2-Octaprenyl-3-methyl-6-methoxy- 1,4-benzoquinol + H+ + NADPH + O2 -> 2-Octaprenyl-3-methyl-5-hydroxy-6-methoxy-1,4-benzoquinol + H2O + NADP+  (cytosol)
   Genes: ubiF

56. 2-Octaprenylphenol hydroxylase (NADPH) (OPHHXy)
   2-Octaprenylphenol + H+ + NADPH + O2 -> 2-Octaprenyl-6-hydroxyphenol + H2O + NADP+  (cytosol)
   Genes: ubiI

57. Undecaprenyl diphosphate synthase (UDCPDPS), EC 2.5.1, 2.5.1.31, 2.5.1.
   Farnesyl diphosphate + 8 Isopentenyl diphosphate -> 8 Diphosphate + Undecaprenyl diphosphate  (cytosol)
   Genes: ispU

58. Isopentenyl-diphosphate D-isomerase (IPDDI), EC 5.3.3.2
   Isopentenyl diphosphate <-> Dimethylallyl diphosphate  (cytosol)
   Genes: idi

59. 1-hydroxy-2-methyl-2-(E)-butenyl 4-diphosphate reductase (ipdp) (IPDPS), EC 1.17.1.2
   1-hydroxy-2-methyl-2-(E)-butenyl 4-diphosphate + H+ + NADH -> H2O + Isopentenyl diphosphate + NAD+  (cytosol)
   Genes: ispH

60. Pyridoxine 5'-phosphate synthase (PDX5PS)
   1-deoxy-D-xylulose 5-phosphate + NAD+ + O-Phospho-4-hydroxy-L-threonine -> CO2 + 2 H2O + H+ + NADH + Pyridoxine 5'-phosphate + Phosphate  (cytosol)
   Genes: pdxJ and pdxA

61. Pyridoxine 5'-phosphate oxidase (anaerboic (PDX5PO2)
   NAD+ + Pyridoxine 5'-phosphate -> H+ + NADH + Pyridoxal 5'-phosphate  (cytosol)

62. D-alanine transaminase (ALATA_D2)
   D-Alanine + Pyridoxal 5'-phosphate -> Pyridoxamine 5'-phosphate + Pyruvate  (cytosol)
   Genes: glyA or ltaE

63. Hypothetical enyme (HYPOE), EC 3.1.3.74
   H2O + Pyridoxamine 5'-phosphate -> Phosphate + Pyridoxamine  (cytosol)

64. Pyridoxamine kinase (PYDAMK), EC 2.7.1.35
   ATP + Pyridoxamine -> ADP + H+ + Pyridoxamine 5'-phosphate  (cytosol)
   Genes: pdxK

65. Pyridoxamine 5'-phosphate oxidase (PYAM5PO), EC 1.4.3.5
   H2O + O2 + Pyridoxamine 5'-phosphate -> Hydrogen peroxide + Ammonium + Pyridoxal 5'-phosphate  (cytosol)
   Genes: pdxH

66. Alanine transaminase (ALATA_L2)
   L-Alanine + Pyridoxal 5'-phosphate -> Pyridoxamine 5'-phosphate + Pyruvate  (cytosol)
   Genes: ltaE or glyA

67. Pyridoxal 5-phosphate phosphatase (PYDXPP), EC 3.1.3.74
   H2O + Pyridoxal 5'-phosphate -> Phosphate + Pyridoxal  (cytosol)
   Genes: cof or yigL or ybhA or umpH

68. Pyridoxal kinase (PYDXK), EC 2.7.1.35
   ATP + Pyridoxal -> ADP + H+ + Pyridoxal 5'-phosphate  (cytosol)
   Genes: pdxK or pdxY

69. Pyridoxine 5'-phosphate oxidase (PDX5POi), EC 1.4.3.5
   O2 + Pyridoxine 5'-phosphate -> Hydrogen peroxide + Pyridoxal 5'-phosphate  (cytosol)
   Genes: pdxH

70. Pyridoxine 5-phosphate phosphatase (PDXPP), EC 3.1.3.74
   H2O + Pyridoxine 5'-phosphate -> Phosphate + Pyridoxine  (cytosol)
   Genes: ybhA

71. Pyridoxine kinase (PYDXNK), EC 2.7.1.35
   ATP + Pyridoxine -> ADP + H+ + Pyridoxine 5'-phosphate  (cytosol)
   Genes: pdxK

72. Thiazole phosphate synthesis (THZPSN3)
   ATP + Dehydroglycine + 1-deoxy-D-xylulose 5-phosphate + H+ + IscS with bound sulfur + NADPH -> 4-Methyl-5-(2-phosphoethyl)-thiazole + AMP + CO2 + 2 H2O + IscS sulfur acceptor protein + NADP+ + Diphosphate  (cytosol)
   Genes: thiI and thiH and iscS and thiF and thiS

73. Thiamine-phosphate diphosphorylase (TMPPP), EC 2.5.1.3
   2-Methyl-4-amino-5-hydroxymethylpyrimidine diphosphate + 4-Methyl-5-(2-phosphoethyl)-thiazole + H+ -> Diphosphate + Thiamin monophosphate  (cytosol)
   Genes: thiE

74. Thiamine-phosphate kinase (TMPK), EC 2.7.4.16
   ATP + Thiamin monophosphate -> ADP + Thiamine diphosphate  (cytosol)
   Genes: thiL

75. Thiamin pyrophosphatase (TDP), EC 3.6.1, 3.6.1.-, 3.6.1.15
   H2O + Thiamine diphosphate -> H+ + Phosphate + Thiamin monophosphate  (cytosol)
   Genes: nudJ

76. ThDP adenylyl transferase (ThDPAT), EC 2.7.7
   ADP + H+ + Thiamine diphosphate -> Adenosine thiamine triphosphate + Phosphate  (cytosol)

77. ISC Cysteine desulfuration (ICYSDS)
   L-Cysteine + IscS sulfur acceptor protein -> L-Alanine + IscS with bound sulfur  (cytosol)
   Genes: iscS

78. 8-amino-7-oxononanoate synthase (AOXSr2), EC 2.3.1.47
   L-Alanine + Pimeloyl-[acyl-carrier protein] -> 8-Amino-7-oxononanoate + Acyl carrier protein + CO2  (cytosol)
   Genes: bioF

79. Adenosylmethionine-8-amino-7-oxononanoate transaminase (AMAOTr), EC 2.6.1.62
   8-Amino-7-oxononanoate + S-Adenosyl-L-methionine <-> S-Adenosyl-4-methylthio-2-oxobutanoate + 7,8-Diaminononanoate  (cytosol)
   Genes: bioA

80. Dethiobiotin synthase (DBTS), EC 6.3.3.3
   ATP + CO2 + 7,8-Diaminononanoate -> ADP + Dethiobiotin + 3 H+ + Phosphate  (cytosol)
   Genes: bioD

81. Biotin synthase (BTS5)
   [2Fe-2S] iron-sulfur cluster + S-Adenosyl-L-methionine + Dethiobiotin -> [2Fe-1S] desulfurated iron-sulfur cluster + Biotin + 5'-Deoxyadenosine + H+ + L-Methionine  (cytosol)
   Genes: bioB

82. ISC [2Fe-2S] regeneration (I2FE2SR)
   [2Fe-1S] desulfurated iron-sulfur cluster + IscS with bound sulfur + IscU scaffold protein -> 4 H+ + IscS sulfur acceptor protein + IscU with bound [2Fe-2S] cluster  (cytosol)
   Genes: iscU and iscS

83. ISC [2Fe-2S] Synthesis II (I2FE2SS2)
   FADH2 + 2 Fe2+ + 2 IscS with bound sulfur + IscU with bound [2Fe-2S] cluster -> FAD + 6 H+ + 2 IscS sulfur acceptor protein + IscU with two bound [2Fe-2S] clusters  (cytosol)
   Genes: iscS and iscU

84. ISC [4Fe-4S] Reduction (I4FE4SR)
   FADH2 + 2 H+ + IscU with two bound [2Fe-2S] clusters -> FAD + IscU with bound [4Fe-4S] cluster  (cytosol)
   Genes: iscU

85. ISC [4Fe-4S] Transfer (I4FE4ST)
   4 H+ + IscU with bound [4Fe-4S] cluster -> [4Fe-4S] iron-sulfur cluster + IscU scaffold protein  (cytosol)
   Genes: iscU and iscA

86. Iron-sulfur cluster damage (peroxide, spontaneous) (FESD1s)
   2 [4Fe-4S] iron-sulfur cluster + Hydrogen peroxide + 2 H+ -> 2 [3Fe-4S] damaged iron-sulfur cluster + 2 Fe3+ + 2 H2O  (cytosol)
   Genes: none (spontaneous)

87. Iron-sulfur cluster repair (FESR)
   [3Fe-4S] damaged iron-sulfur cluster + Fe2+ -> [4Fe-4S] iron-sulfur cluster  (cytosol)
   Genes: ytfE

88. Iron-sulfur cluster damage (nitrous oxide, spontaneous) (FESD2s)
   2 [4Fe-4S] iron-sulfur cluster + 2 H+ + 2 Nitric oxide -> 2 [3Fe-4S] damaged iron-sulfur cluster + 2 Fe3+ + H2O + Nitrous oxide  (cytosol)
   Genes: none (spontaneous)

89. Fe(III) reduction (FE3Ri)
   FADH2 + 2 Fe3+ -> FAD + 2 Fe2+ + 2 H+  (cytosol)
   Genes: fre

90. ISC [2Fe-2S] Synthesis (I2FE2SS)
   FADH2 + 2 Fe2+ + 2 IscS with bound sulfur + IscU scaffold protein -> FAD + 6 H+ + 2 IscS sulfur acceptor protein + IscU with bound [2Fe-2S] cluster  (cytosol)
   Genes: iscS and iscU

91. ISC [2Fe-2S] Transfer (I2FE2ST)
   4 H+ + IscU with bound [2Fe-2S] cluster -> [2Fe-2S] iron-sulfur cluster + IscU scaffold protein  (cytosol)
   Genes: iscU and iscA

92. SUF [2Fe-2S] Synthesis (S2FE2SS)
   ATP + FADH2 + 2 Fe2+ + H2O + SufBCD scaffold complex + 2 SufSE with bound sulfur -> ADP + FAD + 7 H+ + Phosphate + SufBCD with bound [2Fe-2S] cluster + 2 SufSE sulfur acceptor complex  (cytosol)
   Genes: sufS and sufB and sufD and sufC and sufE

93. SUF [2Fe-2S] Synthesis II (S2FE2SS2)
   ATP + FADH2 + 2 Fe2+ + H2O + SufBCD with bound [2Fe-2S] cluster + 2 SufSE with bound sulfur -> ADP + FAD + 7 H+ + Phosphate + SufBCD with two bound [2Fe-2S] clusters + 2 SufSE sulfur acceptor complex  (cytosol)
   Genes: sufS and sufB and sufD and sufC and sufE

94. SUF [4Fe-4S] Reduction (S4FE4SR)
   FADH2 + 2 H+ + SufBCD with two bound [2Fe-2S] clusters -> FAD + SufBCD with bound [4Fe-4S] cluster  (cytosol)
   Genes: sufC and sufD and sufB

95. SUF [4Fe-4S] Transfer (S4FE4ST)
   4 H+ + SufBCD with bound [4Fe-4S] cluster -> [4Fe-4S] iron-sulfur cluster + SufBCD scaffold complex  (cytosol)
   Genes: sufC and sufD and sufA and sufB

96. Lipoate synthase (LIPOS)
   [4Fe-4S] iron-sulfur cluster + 2 S-Adenosyl-L-methionine + H+ + NAD+ + Octanoate (protein bound) -> [2Fe-2S] iron-sulfur cluster + 2 5'-Deoxyadenosine + 2 Fe2+ + Lipoate (protein bound) + 2 L-Methionine + NADH  (cytosol)
   Genes: lipA

97. SUF [2Fe-2S] regeneration (S2FE2SR)
   [2Fe-1S] desulfurated iron-sulfur cluster + ATP + H2O + SufBCD scaffold complex + SufSE with bound sulfur -> ADP + 5 H+ + Phosphate + SufBCD with bound [2Fe-2S] cluster + SufSE sulfur acceptor complex  (cytosol)
   Genes: sufS and sufE and sufC and sufD and sufB

98. SUF [2Fe-2S] Transfer (S2FE2ST)
   4 H+ + SufBCD with bound [2Fe-2S] cluster -> [2Fe-2S] iron-sulfur cluster + SufBCD scaffold complex  (cytosol)
   Genes: sufC and sufD and sufA and sufB

99. SUF Cysteine desulfuration (SCYSDS)
   L-Cysteine + SufSE sulfur acceptor complex -> L-Alanine + SufSE with bound sulfur  (cytosol)
   Genes: sufS and sufE

100. MoaD sulfuration (nadh, assumed) (MOADSUx)
   IscS with bound sulfur + MoaD Protein with bound AMP + NADH -> AMP + IscS sulfur acceptor protein + MoaD Protein with thiocarboxylate + NAD+  (cytosol)
   Genes: moaD and iscS

101. Molybdopterin synthase (MPTS)
   Cyclic pyranopterin monophosphate + Copper + 2 MoaD Protein with thiocarboxylate -> 5 H+ + 2 MoaD Protein with carboxylate + Molybdopterin  (cytosol)
   Genes: moaE and moaD

102. Molybdopterin synthase sulfurylase (MPTSS)
   ATP + H+ + MoaD Protein with carboxylate -> MoaD Protein with bound AMP + Diphosphate  (cytosol)
   Genes: moeB

103. Molybdopterin adenylyltransferase (MPTAT), EC 2.7.7.75
   ATP + H+ + Molybdopterin -> Adenylated molybdopterin + Diphosphate  (cytosol)
   Genes: mog

104. Bis-molybdenum cofactor synthase (BMOCOS)
   Molybdenum cofactor + Adenylated molybdopterin -> AMP + Bis-molybdenum cofactor + Copper  (cytosol)
   Genes: moeA

105. Bis-molybdopterin guanine dinucleotide synthase (single GDP) (BMOGDS1)
   Bis-molybdenum cofactor + GTP + H+ -> Bis-molybdopterin mono-guanine dinucleotide + Diphosphate  (cytosol)
   Genes: mobA or (mobA and mobB)

106. Bis-molybdopterin guanine dinucleotide synthase (BMOGDS2)
   Bis-molybdopterin mono-guanine dinucleotide + GTP + H+ -> Bis-molybdopterin guanine dinucleotide + Diphosphate  (cytosol)
   Genes: (mobA and mobB) or mobA